Fatty Acid Elongation (Saturated) (SMP0396364)

Organism: Escherichia coli (strain ATCC 55124 / KO11)
Category: Metabolite Pathway / Metabolic

Summary:
The fatty acid elongation pathway shows an elongation cycle of an acyl-ACP chain by adding two carbons. Acetoacetyl-acp is produced from interaction of 3-oxoacyl-acp synthase 3 with malonyl-acp and Acetyl-CoA, and then Acetoacetyl-acp produce a 3-oxoacyl acp spontaneously. 3-oxoacyl acp will undergo the cycles of the elongation. The first step is converting the oxoacyl acp into a (3R) 3-hydroxyacyl(acp) through a 3-oxoacyl[acp] reductase.This second step converts the hydroxyacyl into a trans 2 enoyl acp through a protein complex conformed of a hydroxomyristoyl dehydratase and a hydroxydecanoyl dehydratase. The third step can be reached through two different reactions with a enoyl-acp reductase, involving NADPH or NADH. This leads to the production of a 2,3,4-saturated fatty acyl acp. For the final step the 2,3,4 fatty acyl acp is turned into a oxoacyl acp through a 3-oxoacyl acp synthase protein complex. The products of multiple of the elongation cycle are phospholipids, lipoproteins (saturated fatty acids), lauric and other fatty acid-containing compounds.

References:
PMID 1355089, PMID 9339543, PMID 9278503, PMID 3040739, PMID 3040734, PMID 9205837, PMID 1682920, PMID 1370469, PMID 2660106, PMID 2575489, PMID 1339356, PMID 1314802, PMID 7700236, PMID 1551888, PMID 16738553, PMID 14996818, PMID 1556094, PMID 8905232, PMID 2832401, PMID 1505031, PMID 3277952